KBase model GCF_000013205.1: Glutathione metabolism
Organism: Synechococcus sp. JA-3-3Ab
3 reactions and 5 genes.
The model file names no subsystems; reactions are grouped by the subsystem or pathway that their identifiers have in BiGG, VMH, KEGG or MetaCyc, so a group may be only a fragment of its pathway.

reaction | equation | compartment | EC | gene rule | PMID
rxn00351_c0: gamma-L-Glutamyl-L-cysteine:glycine ligase (ADP-forming) | ATP + Glycine + gamma-Glutamylcysteine => ADP + Phosphate + GSH + H+ | cytosol | 6.3.2.3 | CYA_RS10410 | -
rxn00350_c0: glutathione gamma-glutamylaminopeptidase | H2O + GSH <=> L-Glutamate + Cys-Gly | cytosol | 2.3.2.2, 3.4.19.13 | CYA_RS11670 | -
rxn00650_c0: L-cysteinylglycine dipeptidase | H2O + Cys-Gly <=> Glycine + L-Cysteine | cytosol | 3.4.11.1, 3.4.11.2, 3.4.11.23 | (CYA_RS05425 and CYA_RS03950) or CYA_RS11860 | -